One subsystem of AGORA2 Escherichia coli DEC1A, a genome-scale metabolic model of Escherichia coli DEC1A, version 2.01: 4 reactions and 6 genes.

1. 4 hydroxybenzoate carboxy lyase phenol forming
   4-hydroxybenzoate + H+ <=> CO2 + Phenol  (cytosol)
   Genes: BE46_RS02010

2. 4-Nitrophenyl phosphate phosphohydrolase, EC 3.1.3.1, 3.1.3.2, 3.1.3.41
   4-nitrophenyl phosphate(2-) + H2O => H+ + phosphate + 4-Hydroxynitrobenzene, p-Nitrophenol  (cytosol)
   Genes: (BE46_RS21000 or WP_000814404.1) or WP_000114251.1

3. ATP:anthranilate N-adenylyltransferase
   anthranilate + ATP <=> N-Adenylylanthranilate + Diphosphate  (cytosol)
   Genes: BE46_RS21905

4. Acylamide aminohydrolase, EC 3.5.1.4
   Benzamide + H2O => benzoate + Ammonium  (cytosol)
   Genes: BE46_RS21625

Genes: BE46_RS02010, BE46_RS21000, WP_000814404.1, WP_000114251.1, BE46_RS21905, BE46_RS21625

Subsystem: Aminobenzoate degradation